fatty acid biosynthesis initiation (type I) in Nostoc punctiforme
Subsystem of Nostoc-punctiforme (paromita98/RECONSTRUCTION-OF-GENOME-SCALE-METABOLIC-MODEL), a genome-scale metabolic model of Nostoc punctiforme. It holds 35 reactions and 36 genes.

1. Acetyl-CoA:carbon-dioxide ligase (ADP-forming), EC 6.4.1.2
   ATP + H2CO3 + Acetyl-CoA => Phosphate + H+ + ADP + Malonyl-CoA  (cytosol)
   Genes: NC_010628_1_2096115_2095159 and NC_010628_1_3467997_3467152

2. Malonyl-CoA:[acyl-carrier-protein] S-malonyltransferase, EC 2.3.1.86
   Malonyl-CoA + ACP => CoA + Malonyl-acyl-carrierprotein-  (cytosol)
   Genes: NC_010628_1_2510879_2509419 or NC_010628_1_7824676_7826193

3. Octanoyl-[acyl-carrier protein]:malonyl-[acyl-carrier-protein] C-acyltransferase (decarboxylating), EC 2.3.1.179, 2.3.1.41
   H+ + Octanoyl-ACP + Malonyl-acyl-carrierprotein- => CO2 + 3-oxodecanoyl-acp + ACP  (cytosol)
   Genes: NC_010628_1_144426_145388 or NC_010628_1_2510879_2509419 or NC_010628_1_2513882_2512920 or NC_010628_1_2515293_2514070 or NC_010628_1_4586763_4587887 or NC_010628_1_5668070_5666844 or NC_010628_1_7824676_7826193

4. (3R)-3-Hydroxydecanoyl-[acyl-carrier-protein]:NADP+ oxidoreductase, EC 2.3.1.86
   H+ + NADPH + 3-oxodecanoyl-acp => NADP + (R)-3-Hydroxydecanoyl-[acyl-carrier protein]  (cytosol)
   Genes: NC_010628_1_2510879_2509419 or NC_010628_1_2895651_2896391 or NC_010628_1_7824676_7826193

5. (3R)-3-Hydroxybutanoyl-[acyl-carrier-protein] hydro-lyase, EC 2.3.1.86
   (R)-3-Hydroxydecanoyl-[acyl-carrier protein] <=> H2O + (2E)-Decenoyl-[acp]  (cytosol)
   Genes: NC_010628_1_2510879_2509419 or NC_010628_1_7824676_7826193

6. Decanoyl-[acyl-carrier protein]:malonyl-CoA C-acyltransferase(decarboxylating, oxoacyl- and enoyl-reducing), EC 2.3.1.86
   H+ + NADH + (2E)-Decenoyl-[acp] => NAD + Decanoyl-ACP  (cytosol)
   Genes: NC_010628_1_2510879_2509419 or NC_010628_1_6814523_6813759 or NC_010628_1_7824676_7826193

7. Decanoyl-[acyl-carrier protein]:malonyl-[acyl-carrier-protein] C-acyltransferase (decarboxylating), EC 2.3.1.179, 2.3.1.41
   H+ + Decanoyl-ACP + Malonyl-acyl-carrierprotein- => CO2 + 3-oxododecanoyl-acp + ACP  (cytosol)
   Genes: NC_010628_1_144426_145388 or NC_010628_1_2510879_2509419 or NC_010628_1_2513882_2512920 or NC_010628_1_2515293_2514070 or NC_010628_1_4586763_4587887 or NC_010628_1_5668070_5666844 or NC_010628_1_7824676_7826193

8. (3R)-3-Hydroxydodecanoyl-[acyl-carrier-protein]:NADP+ oxidoreductase, EC 2.3.1.86
   NADP + D-3-Hydroxydodecanoyl-[acp] <=> H+ + NADPH + 3-oxododecanoyl-acp  (cytosol)
   Genes: NC_010628_1_2510879_2509419 or NC_010628_1_2895651_2896391 or NC_010628_1_7824676_7826193

9. acetyl-CoA:[acyl-carrier-protein] S-acetyltransferase, EC 2.3.1.38
   Acetyl-CoA + ACP <=> CoA + Acetyl-ACP  (cytosol)
   Genes: (NC_010628_1_2670535_2680242 or NC_010628_1_2684421_2692475 or NC_010628_1_2695865_2702521 or NC_010628_1_3055807_3062274 or NC_010628_1_3065843_3071737 or NC_010628_1_3749783_3740289 or NC_010628_1_3771742_3764021 or NC_010630_1_92374_82067) and (NC_010628_1_2677048_2680290 or NC_010628_1_2692560_2695775 or NC_010628_1_3062393_3065542 or NC_010628_1_3073684_3077160 or NC_010628_1_3726155_3722604 or NC_010628_1_3730754_3727617 or NC_010628_1_3735494_3732186 or NC_010628_1_3754639_3751499 or NC_010628_1_3759244_3756092 or NC_010628_1_3763861_3760703 or NC_010628_1_4289195_4286022 or NC_010628_1_4297584_4294441 or NC_010628_1_4307002_4303919 or NC_010628_1_4325503_4322318 or NC_010628_1_8154799_8151215 or NC_010628_1_8158212_8155105)

10. Acyl-[acyl-carrier-protein]:malonyl-[acyl-carrier-protein] C-acyltransferase (decarboxylating), EC 2.3.1.179, 2.3.1.41
   H+ + Malonyl-acyl-carrierprotein- + Acetyl-ACP => CO2 + Acetoacetyl-ACP + ACP  (cytosol)
   Genes: NC_010628_1_144426_145388 or NC_010628_1_2510879_2509419 or NC_010628_1_2513882_2512920 or NC_010628_1_2515293_2514070 or NC_010628_1_4586763_4587887 or NC_010628_1_5668070_5666844 or NC_010628_1_7824676_7826193

11. (3R)-3-Hydroxybutanoyl-[acyl-carrier protein]:NADP+ oxidoreductase, EC 2.3.1.86
   NADP + (R)-3-Hydroxybutanoyl-[acyl-carrier protein] <=> H+ + NADPH + Acetoacetyl-ACP  (cytosol)
   Genes: NC_010628_1_2510879_2509419 or NC_010628_1_2895651_2896391 or NC_010628_1_7824676_7826193

12. Decanoyl-[acyl-carrier protein]:malonyl-CoA C-acyltransferase(decarboxylating, oxoacyl- and enoyl-reducing and thioester-hydrolysing), EC 2.3.1.86, 2.3.1.85
   H+ + NADPH + (2E)-Decenoyl-[acp] => NADP + Decanoyl-ACP  (cytosol)
   Genes: NC_010628_1_2510879_2509419 or NC_010628_1_6814532_6813771 or NC_010628_1_7824676_7826193

13. Tetradecanoyl-[acyl-carrier protein]:malonyl-[acyl-carrier-protein] C-acyltransferase (decarboxylating), EC 2.3.1.179, 2.3.1.41
   H+ + Myristoyl-ACP + Malonyl-acyl-carrierprotein- => CO2 + 3-oxohexadecanoyl-acp + ACP  (cytosol)
   Genes: NC_010628_1_144426_145388 or NC_010628_1_2510879_2509419 or NC_010628_1_2513882_2512920 or NC_010628_1_2515293_2514070 or NC_010628_1_4586763_4587887 or NC_010628_1_5668070_5666844 or NC_010628_1_7824676_7826193

14. (3R)-3-Hydroxypalmitoyl-[acyl-carrier-protein]:NADP+ oxidoreductase, EC 2.3.1.86
   NADP + R-3-hydroxypalmitoyl-acyl-carrierprotein- <=> H+ + NADPH + 3-oxohexadecanoyl-acp  (cytosol)
   Genes: NC_010628_1_2510879_2509419 or NC_010628_1_2895651_2896391 or NC_010628_1_7824676_7826193

15. dodecanoyl-[acyl-carrier-protein]:malonyl-[acyl-carrier-protein] C-acyltransferase (decarboxylating), EC 2.3.1.179, 2.3.1.41
   H+ + Dodecanoyl-ACP + Malonyl-acyl-carrierprotein- => CO2 + 3-oxotetradecanoyl-acp + ACP  (cytosol)
   Genes: NC_010628_1_144426_145388 or NC_010628_1_2510879_2509419 or NC_010628_1_2513882_2512920 or NC_010628_1_2515293_2514070 or NC_010628_1_4586763_4587887 or NC_010628_1_5668070_5666844 or NC_010628_1_7824676_7826193

16. (3R)-3-Hydroxytetradecanoyl-[acyl-carrier-protein]:NADP+ oxidoreductase, EC 2.3.1.86
   NADP + HMA <=> H+ + NADPH + 3-oxotetradecanoyl-acp  (cytosol)
   Genes: NC_010628_1_2510879_2509419 or NC_010628_1_2895651_2896391 or NC_010628_1_7824676_7826193

17. butyryl-[acyl-carrier protein]:malonyl-[acyl-carrier-protein] C-acyltransferase (decarboxylating), EC 2.3.1.179, 2.3.1.41
   H+ + Butyryl-ACP + Malonyl-acyl-carrierprotein- => CO2 + 3-Oxohexanoyl-[acp] + ACP  (cytosol)
   Genes: NC_010628_1_144426_145388 or NC_010628_1_2510879_2509419 or NC_010628_1_2513882_2512920 or NC_010628_1_2515293_2514070 or NC_010628_1_4586763_4587887 or NC_010628_1_5668070_5666844 or NC_010628_1_7824676_7826193

18. (3R)-3-Hydroxyhexanoyl-[acyl-carrier-protein]:NADP+ oxidoreductase, EC 2.3.1.86
   NADP + D-3-Hydroxyhexanoyl-[acp] <=> H+ + NADPH + 3-Oxohexanoyl-[acp]  (cytosol)
   Genes: NC_010628_1_2510879_2509419 or NC_010628_1_2895651_2896391 or NC_010628_1_7824676_7826193

19. hexanoyl-[acyl-carrier protein]:malonyl-[acyl-carrier-protein] C-acyltransferase (decarboxylating), EC 2.3.1.179, 2.3.1.41
   H+ + Hexanoyl-ACP + Malonyl-acyl-carrierprotein- => CO2 + 3-oxooctanoyl-acp + ACP  (cytosol)
   Genes: NC_010628_1_144426_145388 or NC_010628_1_2510879_2509419 or NC_010628_1_2513882_2512920 or NC_010628_1_2515293_2514070 or NC_010628_1_4586763_4587887 or NC_010628_1_5668070_5666844 or NC_010628_1_7824676_7826193

20. (3R)-3-Hydroxyoctanoyl-[acyl-carrier-protein]:NADP+ oxidoreductase, EC 2.3.1.86
   NADP + (R)-3-Hydroxyoctanoyl-[acyl-carrier protein] <=> H+ + NADPH + 3-oxooctanoyl-acp  (cytosol)
   Genes: NC_010628_1_2510879_2509419 or NC_010628_1_2895651_2896391 or NC_010628_1_7824676_7826193

21. Butyryl-[acyl-carrier protein]:malonyl-CoA C-acyltransferase(decarboxylating, oxoacyl- and enoyl-reducing), EC 2.3.1.86
   H+ + NADH + But-2-enoyl-[acyl-carrier protein] => NAD + Butyryl-ACP  (cytosol)
   Genes: NC_010628_1_2510879_2509419 or NC_010628_1_6814523_6813759 or NC_010628_1_7824676_7826193

22. Dodecanoyl-[acyl-carrier protein]:malonyl-CoA C-acyltransferase(decarboxylating, oxoacyl- and enoyl-reducing), EC 2.3.1.86
   H+ + NADH + (2E)-Dodecenoyl-[acp] => NAD + Dodecanoyl-ACP  (cytosol)
   Genes: NC_010628_1_2510879_2509419 or NC_010628_1_6814523_6813759 or NC_010628_1_7824676_7826193

23. (3R)-3-Hydroxybutanoyl-[acyl-carrier-protein] hydro-lyase, EC 2.3.1.86
   D-3-Hydroxyhexanoyl-[acp] <=> H2O + (2E)-Hexenoyl-[acp]  (cytosol)
   Genes: NC_010628_1_2510879_2509419 or NC_010628_1_7824676_7826193

24. Hexanoyl-[acyl-carrier protein]:malonyl-CoA C-acyltransferase(decarboxylating, oxoacyl- and enoyl-reducing), EC 2.3.1.86
   H+ + NADH + (2E)-Hexenoyl-[acp] => NAD + Hexanoyl-ACP  (cytosol)
   Genes: NC_010628_1_2510879_2509419 or NC_010628_1_6814523_6813759 or NC_010628_1_7824676_7826193

25. Hexanoyl-[acyl-carrier protein]:oxoacyl- and enoyl-reducing and thioester-hydrolysing), EC 2.3.1.86, 2.3.1.85
   H+ + NADPH + (2E)-Hexenoyl-[acp] => NADP + Hexanoyl-ACP  (cytosol)
   Genes: NC_010628_1_2510879_2509419 or NC_010628_1_6814532_6813771 or NC_010628_1_7824676_7826193

26. (3R)-3-Hydroxypalmitoyl-[acyl-carrier-protein] hydro-lyase, EC 2.3.1.86
   R-3-hydroxypalmitoyl-acyl-carrierprotein- <=> H2O + (2E)-Hexadecenoyl-[acp]  (cytosol)
   Genes: NC_010628_1_2510879_2509419 or NC_010628_1_7824676_7826193

27. Hexadecanoyl-[acyl-carrier protein]:malonyl-CoA C-acyltransferase(decarboxylating, oxoacyl- and enoyl-reducing), EC 2.3.1.86
   H+ + NADH + (2E)-Hexadecenoyl-[acp] => NAD + hexadecanoyl-acp  (cytosol)
   Genes: NC_010628_1_2510879_2509419 or NC_010628_1_6814523_6813759 or NC_010628_1_7824676_7826193

28. Hexadecanoyl-[acyl-carrier protein:malonyl-CoA C-acyltransferase(decarboxylating, oxoacyl- and enoyl-reducing and thioester-hydrolysing), EC 2.3.1.86, 2.3.1.85
   H+ + NADPH + (2E)-Hexadecenoyl-[acp] => NADP + hexadecanoyl-acp  (cytosol)
   Genes: NC_010628_1_2510879_2509419 or NC_010628_1_6814532_6813771 or NC_010628_1_7824676_7826193

29. (3R)-3-Hydroxybutanoyl-[acyl-carrier-protein] hydro-lyase, EC 2.3.1.86
   (R)-3-Hydroxyoctanoyl-[acyl-carrier protein] => H2O + (2E)-Octenoyl-[acp]  (cytosol)
   Genes: NC_010628_1_2510879_2509419 or NC_010628_1_7824676_7826193

30. Octanoyl-[acyl-carrier protein]:malonyl-CoA C-acyltransferase(decarboxylating, oxoacyl- and enoyl-reducing), EC 2.3.1.86
   H+ + NADH + (2E)-Octenoyl-[acp] => NAD + Octanoyl-ACP  (cytosol)
   Genes: NC_010628_1_2510879_2509419 or NC_010628_1_6814523_6813759 or NC_010628_1_7824676_7826193

31. Octanoyl-[acyl-carrier protein]:malonyl-CoA C-acyltransferase(decarboxylating, oxoacyl- and enoyl-reducing and thioester-hydrolysing), EC 2.3.1.86, 2.3.1.85
   H+ + NADPH + (2E)-Octenoyl-[acp] => NADP + Octanoyl-ACP  (cytosol)
   Genes: NC_010628_1_2510879_2509419 or NC_010628_1_6814532_6813771 or NC_010628_1_7824676_7826193

32. (3R)-3-Hydroxypalmitoyl-[acyl-carrier-protein] hydro-lyase, EC 2.3.1.86
   HMA <=> H2O + (2E)-Tetradecenoyl-[acp]  (cytosol)
   Genes: NC_010628_1_2510879_2509419 or NC_010628_1_7824676_7826193

33. Tetradecanoyl-[acyl-carrier protein]:malonyl-CoA C-acyltransferase(decarboxylating, oxoacyl- and enoyl-reducing), EC 2.3.1.86
   H+ + NADH + (2E)-Tetradecenoyl-[acp] => NAD + Myristoyl-ACP  (cytosol)
   Genes: NC_010628_1_2510879_2509419 or NC_010628_1_6814523_6813759 or NC_010628_1_7824676_7826193

34. Tetradecanoyl-[acyl-carrier protein]:malonyl-CoA C-acyltransferase(decarboxylating, oxoacyl- and enoyl-reducing and thioester-hydrolysing), EC 2.3.1.86, 2.3.1.85
   H+ + NADPH + (2E)-Tetradecenoyl-[acp] => NADP + Myristoyl-ACP  (cytosol)
   Genes: NC_010628_1_2510879_2509419 or NC_010628_1_6814532_6813771 or NC_010628_1_7824676_7826193

35. Dodecanoyl-[acyl-carrier protein]: malonyl-CoA C-acyltransferase(decarboxylating, oxoacyl- and enoyl-reducing and thioester-hydrolysing), EC 2.3.1.86, 2.3.1.85
   H+ + NADPH + (2E)-Dodecenoyl-[acp] => NADP + Dodecanoyl-ACP  (cytosol)
   Genes: NC_010628_1_2510879_2509419 or NC_010628_1_6814532_6813771 or NC_010628_1_7824676_7826193

Genes: NC_010628_1_2096115_2095159, NC_010628_1_3467997_3467152, NC_010628_1_2510879_2509419, NC_010628_1_6814523_6813759, NC_010628_1_7824676_7826193, NC_010628_1_2895651_2896391, NC_010628_1_144426_145388, NC_010628_1_2513882_2512920, NC_010628_1_2515293_2514070, NC_010628_1_4586763_4587887, NC_010628_1_5668070_5666844, NC_010628_1_2670535_2680242, NC_010628_1_2684421_2692475, NC_010628_1_2695865_2702521, NC_010628_1_3055807_3062274, NC_010628_1_3065843_3071737, NC_010628_1_3749783_3740289, NC_010628_1_3771742_3764021, NC_010630_1_92374_82067, NC_010628_1_2677048_2680290, NC_010628_1_2692560_2695775, NC_010628_1_3062393_3065542, NC_010628_1_3073684_3077160, NC_010628_1_3726155_3722604, NC_010628_1_3730754_3727617, NC_010628_1_3735494_3732186, NC_010628_1_3754639_3751499, NC_010628_1_3759244_3756092, NC_010628_1_3763861_3760703, NC_010628_1_4289195_4286022, NC_010628_1_4297584_4294441, NC_010628_1_4307002_4303919, NC_010628_1_4325503_4322318, NC_010628_1_8154799_8151215, NC_010628_1_8158212_8155105, NC_010628_1_6814532_6813771